One subsystem of asn_ana (SBRG/MetPath), a genome-scale metabolic model of Escherichia coli str. K-12 substr. MG1655: 27 reactions and 34 genes.

- Trans-Aconitate ⇌ Cis-Aconitate in the cytosol. Aconitate isomerase (spontaneous) (EC 5.3.3.7), spontaneous (no gene).
- Trans-Aconitate + S-Adenosyl-L-methionine → E-3-carboxy-2-pentenedioate 6-methyl ester + S-Adenosyl-L-homocysteine in the cytosol. Trans-aconitate methyltransferase (EC 2.1.1.144), encoded by tam [b1519].
- Applipoprotein + Phosphatidylethanolamine (dihexadecanoyl, n-C16:0) → 2-Acyl-sn-glycero-3-phosphoethanolamine (n-C16:0) + Lipoprotein in the periplasm. Apolipoprotein N-acyltransferase (phosphatidylethanolamine, periplasm), encoded by lnt [b0657] and lpp [b1677].
- Applipoprotein + Phosphatidylglycerol (dihexadecanoyl, n-C16:0) → 2-Acyl-sn-glycero-3-phosphoglycerol (n-C16:0) + Lipoprotein in the periplasm. Apolipoprotein N-acyltransferase (phosphatidylglycerol, periplasm), encoded by lnt [b0657] and lpp [b1677].
- ATP + H2O → ADP + H+ + Phosphate in the cytosol. ATP maintenance requirement (EC 3.6.1.15, 3.6.1.3, 3.6.1.5), no gene assigned.
- 2 Hydrogen peroxide → 2 H2O + O2 in the cytosol. Catalase (EC 1.11.1.21, 1.11.1.6), encoded by katE [b1732] or katG [b3942]. Closed in the default model.
- ATP + CO2 + Ammonium ⇌ ADP + Carbamoyl phosphate + 2 H+ in the cytosol. Carbamate kinase (EC 2.7.2.2), encoded by ybcF [b0521] or yahI [b0323] or yqeA [b2874].
- Choline + NAD+ → Betaine aldehyde + H+ + NADH in the cytosol. Choline dehydrogenase (EC 1.1.1, 1.1.1.1), encoded by betA [b0311].
- Betaine aldehyde + H2O + NAD+ → Glycine betaine + 2 H+ + NADH in the cytosol. Betaine-aldehyde dehydrogenase (EC 1.2.1.8), encoded by betB [b0312].
- Betaine aldehyde + H2O + NADP+ → Glycine betaine + 2 H+ + NADPH in the cytosol. Betaine-aldehyde dehydrogenase (EC 1.2.1.8), encoded by betB [b0312].
- Hydrogen cyanide + Thiosulfate → H+ + Sulfite + Thiocyanate in the cytosol. Cyanide sulfurtransferase (EC 2.8.1.1), encoded by glpE [b3425].
- Ubiquinone-8 [cytosol] + Periplasmic protein disulfide isomerase I (reduced) [periplasm] → Ubiquinol-8 [cytosol] + Periplasmic protein disulfide isomerase I (oxidized) [periplasm]. DsbA protein reoxidation reaction (aerobic), encoded by dsbA [b3860] and dsbB [b1185].
- Menaquinone 8 [cytosol] + Periplasmic protein disulfide isomerase I (reduced) [periplasm] → Menaquinol 8 [cytosol] + Periplasmic protein disulfide isomerase I (oxidized) [periplasm]. DsbA protein reoxidation reaction (anaerobic), encoded by dsbA [b3860] and dsbB [b1185].
- Protein disulfide isomerase II (oxidized) + 2 Reduced glutathione → Protein disulfide isomerase II (reduced) + Oxidized glutathione in the periplasm. DsbC:glutathione thiotransferase, encoded by dsbC [b2893].
- Fused thiol:disulfide interchange protein (oxidized) + Reduced thioredoxin → Fused thiol:disulfide interchange protein (reduced) + Oxidized thioredoxin in the cytosol. DsbD reductase, encoded by (dsbD [b4136] and trxC [b2582]) or (dsbD [b4136] and trxA [b3781]).
- Periplasmic disulfide isomerase/thiol-disulphide oxidase (oxidized) + 2 Reduced glutathione → Periplasmic disulfide isomerase/thiol-disulphide oxidase (reduced) + Oxidized glutathione in the periplasm. DsbG:glutathione thiotransferase, encoded by dsbG [b0604].
- 2 Flavodoxin semi oxidized + NADPH → 2 Flavodoxin reduced + H+ + NADP+ in the cytosol. Flavodoxin reductase (NADPH), encoded by (fldA [b0684] and fpr [b3924]) or (fldB [b2895] and fpr [b3924]).
- Glutaredoxin (oxidized) + 2 Reduced glutathione → Glutaredoxin (reduced) + Oxidized glutathione in the cytosol. Glutaredoxin reductase (EC 1.8.4.2), encoded by grxB [b1064] or grxC [b3610] or grxD [b1654] or grxA [b0849].
- 2 Reduced glutathione + Hydrogen peroxide → Oxidized glutathione + 2 H2O in the cytosol. Glutathione peridoxase (EC 1.11.1.9), encoded by btuE [b1710].
- CO2 + H2O ⇌ H+ + Bicarbonate in the cytosol. HCO3 equilibration reaction (EC 4.2.1.1), encoded by can [b0126] or cynT [b0339].
- Oxalureate + Phosphate → Carbamoyl phosphate + Oxamate in the cytosol. Oxamate transcarbamoylase (EC 2.1.3.5), no gene assigned.
- H2O + Phosphonate → H2 + Phosphate in the periplasm. Phosphonate hydrogenase (periplasm), encoded by phoA [b0383].
- ATP + H2O + Selenide → AMP + Phosphate + Selenophosphate in the cytosol. Selenophosphate synthase (EC 2.7.9.3), encoded by selD [b1764].
- 2 H+ + 2 Superoxide anion → Hydrogen peroxide + O2 in the cytosol. Superoxide dismutase (EC 1.15.1.1), encoded by sodA [b3908] or sodB [b1656]. Closed in the default model.
- 2 H+ + 2 Superoxide anion → Hydrogen peroxide + O2 in the periplasm. Superoxide dismutase (EC 1.15.1.1), encoded by sodC [b1646]. Closed in the default model.
- Hydrogen peroxide + Reduced thioredoxin → 2 H2O + Oxidized thioredoxin in the cytosol. Hydrogen peroxide reductase (thioredoxin) (EC 1.11.1.15, 1.11.1.16), encoded by (bcp [b2480] and trxA [b3781]) or (bcp [b2480] and trxC [b2582]) or btuE [b1710].
- 2 H2O + O2 + Urate → Allantoin + CO2 + Hydrogen peroxide in the cytosol. Uricase (EC 1.7.3.3), no gene assigned.

Genes: tam, lnt, lpp, betB, katE, katG, ybcF, yahI, yqeA, betA, glpE, dsbA, dsbB, dsbC, dsbD, trxC, trxA, dsbG, fldA, fpr, fldB, grxB, grxC, grxD, grxA, btuE, can, cynT, phoA, selD, sodA, sodB, sodC, bcp

Subsystem: Unassigned